One subsystem of 665949.0 (lanl/friendlyNets), a genome-scale metabolic model of Tannerella sp. 6_1_58FAA_CT1: 54 reactions and 35 genes.
The model file names no subsystems; reactions are grouped by the subsystem or pathway that their identifiers have in BiGG, VMH, KEGG or MetaCyc, so a group may be only a fragment of its pathway.

1. ATP:CMP phosphotransferase, EC 2.7.4.14, 2.7.4.25
   ATP + CMP + H+ <=> ADP + CDP  (cytosol)
   Genes: EHL82947.1 or EHL87976.1

2. ATP:CDP phosphotransferase, EC 2.7.4.6
   ATP + CDP => ADP + CTP  (cytosol)

3. 2'-Deoxyuridine 5'-triphosphate:oxydized-thioredoxin 2'-oxidoreductase, EC 1.17.4.2
   trdrd + CTP => trdox + H2O + dCTP  (cytosol)
   Genes: EHL84404.1

4. dCTP:cytidine 5'-phosphotransferase, EC 2.7.1.48
   dCTP + Cytidine <=> CMP + H+ + dCDP  (cytosol)
   Genes: EHL87359.1 or EHL84968.1

5. ATP:dCMP phosphotransferase, EC 2.7.4.14, 2.7.4.25
   dCMP + ATP + H+ <=> dCDP + ADP  (cytosol)
   Genes: EHL82947.1 or EHL87976.1

6. dCTP:uridine 5'-phosphotransferase, EC 2.7.1.48
   Uridine + dCTP <=> H+ + UMP + dCDP  (cytosol)
   Genes: EHL87359.1 or EHL84968.1

7. dATP:uridine 5'-phosphotransferase, EC 2.7.1.48
   dATP + Uridine <=> dADP + H+ + UMP  (cytosol)
   Genes: EHL87359.1 or EHL84968.1

8. Uridine 5'-monophosphate phosphohydrolase, EC 3.1.3.5
   H2O + UMP => Phosphate + Uridine  (cytosol)
   Genes: EHL80750.1 or EHL85250.1 or EHL82031.1 or EHL85249.1 or EHL81629.1 or EHL82582.1

9. dTTP:uridine 5'-phosphotransferase, EC 2.7.1.48
   Uridine + TTP => H+ + UMP + dTDP  (cytosol)
   Genes: EHL87359.1 or EHL84968.1

10. dGTP:uridine 5'-phosphotransferase, EC 2.7.1.48
   dGTP + Uridine <=> H+ + UMP + dGDP  (cytosol)
   Genes: EHL87359.1 or EHL84968.1

11. ATP:UMP phosphotransferase, EC 2.7.4.14, 2.7.4.22, 2.7.4.4
   ATP + H+ + UMP <=> ADP + UDP  (cytosol)
   Genes: EHL86636.1

12. dUTP:uridine 5'-phosphotransferase, EC 2.7.1.48
   Uridine + dUTP <=> H+ + UMP + dUDP  (cytosol)
   Genes: EHL87359.1 or EHL84968.1

13. ITP:uridine 5'-phosphotransferase, EC 2.7.1.48
   ITP + Uridine <=> H+ + IDP + UMP  (cytosol)
   Genes: EHL87359.1

14. ITP:cytidine 5'-phosphotransferase, EC 2.7.1.48
   ITP + Cytidine <=> IDP + CMP + H+  (cytosol)
   Genes: EHL87359.1

15. dUTP:cytidine 5'-phosphotransferase, EC 2.7.1.48
   dUTP + Cytidine <=> dUDP + CMP + H+  (cytosol)
   Genes: EHL87359.1 or EHL84968.1

16. dGTP:cytidine 5'-phosphotransferase, EC 2.7.1.48
   dGTP + Cytidine <=> CMP + H+ + dGDP  (cytosol)
   Genes: EHL87359.1 or EHL84968.1

17. ATP:dTDP phosphotransferase, EC 2.7.4.6
   ATP + dTDP => ADP + TTP  (cytosol)

18. dTTP:cytidine 5'-phosphotransferase, EC 2.7.1.48
   TTP + Cytidine => CMP + H+ + dTDP  (cytosol)
   Genes: EHL87359.1 or EHL84968.1

19. UTP:uridine 5'-phosphotransferase, EC 2.7.1.48
   UTP + Uridine => UDP + H+ + UMP  (cytosol)
   Genes: EHL87359.1 or EHL84968.1

20. Uridine:phosphate alpha-D-ribosyltransferase, EC 2.4.2.2, 2.4.2.3
   Phosphate + Uridine <=> Uracil + Ribose 1-phosphate  (cytosol)
   Genes: EHL87104.1

21. UMP:diphosphate phospho-alpha-D-ribosyltransferase, EC 2.4.2.9
   Uracil + PRPP => PPi + H+ + UMP  (cytosol)
   Genes: EHL84290.1

22. deoxyuridine:orthophosphate 2-deoxy-D-ribosyltransferase, EC 2.4.2.1, 2.4.2.23, 2.4.2.3
   Phosphate + Deoxyuridine <=> Uracil + deoxyribose-1-phosphate  (cytosol)
   Genes: EHL80350.1 or EHL81969.1

23. GTP:uridine 5'-phosphotransferase, EC 2.7.1.48
   GTP + Uridine => GDP + H+ + UMP  (cytosol)
   Genes: EHL87359.1

24. ATP:uridine 5'-phosphotransferase, EC 2.7.1.48
   ATP + Uridine => ADP + H+ + UMP  (cytosol)
   Genes: EHL87359.1

25. dATP:cytidine 5'-phosphotransferase, EC 2.7.1.48
   dATP + Cytidine <=> CMP + H+ + dADP  (cytosol)
   Genes: EHL87359.1 or EHL84968.1

26. NADPH:oxidized-thioredoxin oxidoreductase, EC 1.6.4.5, 1.8.1.9
   NADPH + H+ + trdox <=> NADP + trdrd  (cytosol)
   Genes: EHL88327.1

27. 2'-Deoxyuridine 5'-triphosphate:oxydized-thioredoxin 2'-oxidoreductase, EC 1.17.4.2
   UTP + trdrd => H2O + dUTP + trdox  (cytosol)
   Genes: EHL84404.1

28. dUTP nucleotidohydrolase, EC 3.6.1.19, 3.6.1.23
   H2O + dUTP => PPi + 2 H+ + dUMP  (cytosol)
   Genes: EHL85744.1

29. 2'-Deoxyuridine 5'-monophosphate phosphohydrolase, EC 3.1.3.5
   H2O + dUMP => Phosphate + Deoxyuridine  (cytosol)
   Genes: EHL81629.1 or EHL82582.1 or EHL80750.1 or EHL85250.1 or EHL82031.1 or EHL85249.1 or EHL80750.1

30. ATP:deoxyuridine 5'-phosphotransferase, EC 2.7.1.21
   ATP + Deoxyuridine => ADP + H+ + dUMP  (cytosol)
   Genes: EHL81129.1

31. 5,10-Methylenetetrahydrofolate:dUMP C-methyltransferase, EC 2.1.1.45
   5-10-Methylenetetrahydrofolate + dUMP => dTMP + Dihydrofolate  (cytosol)
   Genes: EHL86645.1 or EHL86646.1

32. Thymidylate 5'-phosphohydrolase, EC 3.1.3.35, 3.1.3.5
   dTMP + H2O => Phosphate + Thymidine  (cytosol)
   Genes: EHL80750.1 or EHL81629.1 or EHL82582.1 or EHL85250.1 or EHL82031.1 or EHL85249.1

33. ATP:thymidine 5'-phosphotransferase, EC 2.7.1.21
   ATP + Thymidine => ADP + H+ + dTMP  (cytosol)
   Genes: EHL81129.1

34. ATP:dTMP phosphotransferase, EC 2.7.4.12, 2.7.4.13, 2.7.4.9
   ATP + H+ + dTMP => ADP + dTDP  (cytosol)

35. CTP diphosphohydrolase (diphosphate-forming), EC 3.6.1.-, 3.6.1.65, 3.6.1.8
   H2O + CTP => PPi + CMP + 2 H+  (cytosol)
   Genes: EHL81725.1

36. (S)-Dihydroorotate amidohydrolase, EC 3.5.2.3
   S-Dihydroorotate + H2O <=> N-Carbamoyl-L-aspartate + H+  (cytosol)
   Genes: EHL87549.1

37. Cytidine-5'-monophosphate phosphohydrolase, EC 3.1.3.5, 3.1.3.91
   H2O + CMP => Phosphate + Cytidine  (cytosol)
   Genes: EHL80750.1 or EHL85250.1 or EHL82031.1 or EHL85249.1 or EHL81629.1 or EHL82582.1

38. GTP:cytidine 5'-phosphotransferase, EC 2.7.1.-, 2.7.1.48
   GTP + Cytidine => GDP + CMP + H+  (cytosol)
   Genes: EHL87359.1

39. ATP:cytidine 5'-phosphotransferase, EC 2.7.1.-, 2.7.1.213, 2.7.1.48
   ATP + Cytidine => ADP + CMP + H+  (cytosol)
   Genes: EHL87359.1

40. UTP:cytidine 5'-phosphotransferase, EC 2.7.1.48
   UTP + Cytidine => UDP + CMP + H+  (cytosol)
   Genes: EHL87359.1

41. Cytidine aminohydrolase, EC 3.5.4.5
   H2O + H+ + Cytidine => NH3 + Uridine  (cytosol)
   Genes: EHL82289.1

42. hydrogen-carbonate:L-glutamine amido-ligase (ADP-forming, carbamate-phosphorylating), EC 6.3.5.5
   H2O + 2 ATP + L-Glutamine + H2CO3 => 2 ADP + Phosphate + L-Glutamate + 2 H+ + Carbamoylphosphate  (cytosol)
   Genes: (EHL86053.1 or EHL87487.1) and EHL87486.1

43. Carbamoyl-phosphate:L-aspartate carbamoyltransferase, EC 2.1.3.2
   L-Aspartate + Carbamoylphosphate => Phosphate + H+ + N-Carbamoyl-L-aspartate  (cytosol)
   Genes: EHL81038.1 or EHL81037.1

44. (S)-dihydroorotate:NAD+ oxidoreductase, EC 1.3.1.14, 1.3.3.2
   NAD + S-Dihydroorotate <=> NADH + H+ + Orotate  (cytosol)
   Genes: EHL88330.1 or EHL88329.1

45. Orotidine-5'-phosphate:diphosphate phospho-alpha-D-ribosyl-transferase, EC 2.4.2.10
   Orotate + PRPP => PPi + H+ + Orotidylic acid  (cytosol)
   Genes: EHL85182.1

46. orotidine-5'-phosphate carboxy-lyase (UMP-forming), EC 4.1.1.23
   Orotidylic acid + H+ => UMP + CO2  (cytosol)
   Genes: EHL88179.1

47. ATP:UDP phosphotransferase, EC 2.7.4.6
   ATP + UDP => ADP + UTP  (cytosol)

48. Uridine triphosphate pyrophosphohydrolase, EC 3.6.1.19, 3.6.1.8
   H2O + UTP => PPi + 2 H+ + UMP  (cytosol)
   Genes: EHL81725.1

49. UTP:L-glutamine amido-ligase (ADP-forming), EC 6.3.4.2
   H2O + ATP + L-Glutamine + UTP => ADP + Phosphate + L-Glutamate + CTP + 2 H+  (cytosol)
   Genes: EHL87479.1

50. UTP:ammonia ligase(ADP-forming), EC 6.3.4.2
   ATP + NH3 + UTP => ADP + Phosphate + CTP + 2 H+  (cytosol)
   Genes: EHL87479.1

51. 2'-Deoxycytidine 5'-monophosphate phosphohydrolase, EC 3.1.3.-, 3.1.3.5
   H2O + dCMP => Deoxycytidine + Phosphate  (cytosol)
   Genes: EHL80750.1 or EHL81629.1 or EHL82582.1 or EHL85250.1 or EHL82031.1 or EHL85249.1

52. Deoxycytidine aminohydrolase, EC 3.5.4.14, 3.5.4.5
   H2O + H+ + Deoxycytidine => NH3 + Deoxyuridine  (cytosol)
   Genes: EHL82289.1

53. ATP:deoxycitidine 5'-phosphotransferase, EC 2.7.1.145, 2.7.1.74
   ATP + Deoxycytidine => ADP + H+ + dCMP  (cytosol)

54. dCMP aminohydrolase, EC 3.5.4.12
   H2O + H+ + dCMP => dUMP + NH3  (cytosol)
   Genes: EHL81722.1

Genes: EHL82947.1, EHL87976.1, EHL87359.1, EHL84968.1, EHL80750.1, EHL81629.1, EHL82582.1, EHL85250.1, EHL82031.1, EHL85249.1, EHL84404.1, EHL88179.1, EHL81722.1, EHL85182.1, EHL87549.1, EHL81725.1, EHL81129.1, EHL84290.1, EHL87479.1, EHL81038.1, EHL81037.1, EHL86053.1, EHL87487.1, EHL87486.1, EHL87104.1, EHL88330.1, EHL88329.1, EHL82289.1, EHL86636.1, EHL80350.1, EHL81969.1, EHL85744.1, EHL88327.1, EHL86645.1, EHL86646.1

Subsystem: Pyrimidine metabolism